Pathway: Metabolic pathways - Roseivivax marinus (part 4 of 7)
KEGG pathway rmh01100
Organism: Roseivivax marinus (Prokaryotes > Bacteria > Alphaproteobacteria > Roseivivax)
Genes are placed on KEGG's reference pathway by orthology. The organism may not use every step.

KDO2-lipid A biosynthesis, Raetz pathway, LpxL-LpxM type (module M00060, partly present)
2. UDP-3-O-(3-hydroxytetradecanoyl)-N-acetylglucosamine <=> UDP-3-O-(3-hydroxytetradecanoyl)-D-glucosamine. UDP-3-O-(3-hydroxytetradecanoyl)-N-acetylglucosamine + H2O <=> UDP-3-O-(3-hydroxytetradecanoyl)-D-glucosamine + Acetate (R04587, EC 3.5.1.108). Catalysed by UDP-3-O-[3-hydroxymyristoyl] N-acetylglucosamine deacetylase: lpxC (LVO79_11945).
3. UDP-3-O-(3-hydroxytetradecanoyl)-D-glucosamine <=> UDP-2,3-bis(3-hydroxytetradecanoyl)glucosamine. UDP-3-O-(3-hydroxytetradecanoyl)-D-glucosamine + (3R)-3-Hydroxytetradecanoyl-[acyl-carrier protein] <=> UDP-2,3-bis(3-hydroxytetradecanoyl)glucosamine + Acyl-carrier protein (R04550, EC 2.3.1.191). Catalysed by UDP-3-O-[3-hydroxymyristoyl] glucosamine N-acyltransferase: lpxD (LVO79_10985).
4. UDP-2,3-bis(3-hydroxytetradecanoyl)glucosamine <=> Lipid X. UDP-2,3-bis(3-hydroxytetradecanoyl)glucosamine + H2O <=> UMP + Lipid X (R04549, EC 3.6.1.54). Catalysed by UDP-2,3-diacylglucosamine hydrolase: lpxI (LVO79_08900).
5. UDP-2,3-bis(3-hydroxytetradecanoyl)glucosamine + Lipid X <=> Lipid A disaccharide. Reaction R04606. No gene is listed for this step.
6. Lipid A disaccharide <=> 2,3,2'3'-Tetrakis(3-hydroxytetradecanoyl)-D-glucosaminyl-1,6-beta-D-glucosamine 1,4'-bisphosphate. ATP + Lipid A disaccharide <=> ADP + 2,3,2'3'-Tetrakis(3-hydroxytetradecanoyl)-D-glucosaminyl-1,6-beta-D-glucosamine 1,4'-bisphosphate (R04657, EC 2.7.1.130). Catalysed by tetraacyldisaccharide 4'-kinase: lpxK (LVO79_14405).
7. 2,3,2'3'-Tetrakis(3-hydroxytetradecanoyl)-D-glucosaminyl-1,6-beta-D-glucosamine 1,4'-bisphosphate <=> 3-Deoxy-D-manno-octulosonyl-lipid IV(A). 2,3,2'3'-Tetrakis(3-hydroxytetradecanoyl)-D-glucosaminyl-1,6-beta-D-glucosamine 1,4'-bisphosphate + CMP-3-deoxy-D-manno-octulosonate <=> 3-Deoxy-D-manno-octulosonyl-lipid IV(A) + CMP (R04658, EC 2.4.99.12). Catalysed by 3-deoxy-D-manno-octulosonic-acid transferase: LVO79_02980.
8. 3-Deoxy-D-manno-octulosonyl-lipid IV(A) <=> KDO2-lipid IVA. 3-Deoxy-D-manno-octulosonyl-lipid IV(A) + CMP-3-deoxy-D-manno-octulosonate <=> KDO2-lipid IVA + CMP (R05074, EC 2.4.99.13). Catalysed by 3-deoxy-D-manno-octulosonic-acid transferase: LVO79_02980.
9. KDO2-lipid IVA <=> Lauroyl-KDO2-lipid IV(A). Dodecanoyl-[acyl-carrier protein] + KDO2-lipid IVA <=> Lauroyl-KDO2-lipid IV(A) + Acyl-carrier protein (R05146, EC 2.3.1.241). Catalysed by Kdo2-lipid IVA lauroyltransferase/acyltransferase: LVO79_07460.
10. Lauroyl-KDO2-lipid IV(A) <=> KDO2-lipid A. Reaction R05075. No gene is listed for this step.

Heme biosynthesis, plants and bacteria, glutamate => heme (module M00121, partly present)
1. L-Glutamate <=> L-Glutamyl-tRNA(Glu). tRNA(Glu) + L-Glutamate + ATP <=> L-Glutamyl-tRNA(Glu) + Diphosphate + AMP (R05578, EC 6.1.1.17). Catalysed by glutamyl-tRNA synthetase: gltX (LVO79_01365), gltX (LVO79_10770).
2. L-Glutamyl-tRNA(Glu) <=> (S)-4-Amino-5-oxopentanoate. Reaction R04109. No gene is listed for this step.
3. (S)-4-Amino-5-oxopentanoate <=> 5-Aminolevulinate. Reaction R02272. No gene is listed for this step.
4. 5-Aminolevulinate <=> Porphobilinogen. 2 5-Aminolevulinate <=> Porphobilinogen + 2 H2O (R00036, EC 4.2.1.24). Catalysed by porphobilinogen synthase: hemB (LVO79_09885).
5. Porphobilinogen <=> Hydroxymethylbilane. 4 Porphobilinogen + H2O <=> Hydroxymethylbilane + 4 Ammonia (R00084, EC 2.5.1.61). Catalysed by hydroxymethylbilane synthase: hemC (LVO79_14110).
6. Hydroxymethylbilane <=> Uroporphyrinogen III. Hydroxymethylbilane <=> Uroporphyrinogen III + H2O (R03165, EC 4.2.1.75). Catalysed by uroporphyrinogen-III synthase: LVO79_16655.
7. Uroporphyrinogen III <=> Coproporphyrinogen III. Uroporphyrinogen III <=> Coproporphyrinogen III + 4 CO2 (R03197, EC 4.1.1.37). Catalysed by uroporphyrinogen decarboxylase: hemE (LVO79_14105).
8. Coproporphyrinogen III <=> Protoporphyrinogen IX. Coproporphyrinogen III + Oxygen <=> Protoporphyrinogen IX + 2 CO2 + 2 H2O (R03220, EC 1.3.3.3). Catalysed by coproporphyrinogen III oxidase: hemF (LVO79_14215). Alternatively: Coproporphyrinogen III + 2 S-Adenosyl-L-methionine <=> Protoporphyrinogen IX + 2 CO2 + 2 L-Methionine + 2 5'-Deoxyadenosine (R06895, EC 1.3.98.3). Catalysed by oxygen-independent coproporphyrinogen III oxidase: hemN (LVO79_16275).
9. Protoporphyrinogen IX <=> Protoporphyrin. Reaction R03222 or R09489 or R12605. No gene is listed for this step.
10. Protoporphyrin <=> Heme. Protoporphyrin + Fe2+ <=> Heme + 2 H+ (R00310, EC 4.98.1.1). Catalysed by protoporphyrin/coproporphyrin ferrochelatase: hemH (LVO79_15280).

Pimeloyl-ACP biosynthesis, BioC-BioH pathway, malonyl-ACP => pimeloyl-ACP (module M00572, partly present)
1. Malonyl-[acyl-carrier protein] <=> Malonyl-[acp] methyl ester. Reaction R09543. No gene is listed for this step.
2. Malonyl-[acp] methyl ester <=> 3-Ketoglutaryl-[acp] methyl ester. Malonyl-[acp] methyl ester + Malonyl-[acyl-carrier protein] <=> 3-Ketoglutaryl-[acp] methyl ester + CO2 + Acyl-carrier protein (R10115, EC 2.3.1.179, 2.3.1.41). Catalysed by 3-oxoacyl-[acyl-carrier-protein] synthase I: fabB; 3-oxoacyl-[acyl-carrier-protein] synthase II: fabF.
3. 3-Ketoglutaryl-[acp] methyl ester <=> 3-Hydroxyglutaryl-[acp] methyl ester. 3-Ketoglutaryl-[acp] methyl ester + NADPH + H+ <=> 3-Hydroxyglutaryl-[acp] methyl ester + NADP+ (R10116, EC 1.1.1.100). Catalysed by 3-oxoacyl-[acyl-carrier protein] reductase: LVO79_05080, fabG, LVO79_19575.
4. 3-Hydroxyglutaryl-[acp] methyl ester <=> Enoylglutaryl-[acp] methyl ester. 3-Hydroxyglutaryl-[acp] methyl ester <=> Enoylglutaryl-[acp] methyl ester + H2O (R10117, EC 4.2.1.59). Catalysed by 3-hydroxyacyl-[acyl-carrier-protein] dehydratase: fabZ.
5. Enoylglutaryl-[acp] methyl ester <=> Glutaryl-[acp] methyl ester. Enoylglutaryl-[acp] methyl ester + NADPH + H+ <=> Glutaryl-[acp] methyl ester + NADP+ (R10118, EC 1.3.1.10). Catalysed by enoyl-[acyl-carrier protein] reductase I: LVO79_02215, fabI.
6. Glutaryl-[acp] methyl ester <=> 3-Ketopimeloyl-[acp] methyl ester. Glutaryl-[acp] methyl ester + Malonyl-[acyl-carrier protein] <=> 3-Ketopimeloyl-[acp] methyl ester + CO2 + Acyl-carrier protein (R10119, EC 2.3.1.179, 2.3.1.41). Catalysed by 3-oxoacyl-[acyl-carrier-protein] synthase I: fabB; 3-oxoacyl-[acyl-carrier-protein] synthase II: fabF.
7. 3-Ketopimeloyl-[acp] methyl ester <=> 3-Hydroxypimeloyl-[acp] methyl ester. 3-Ketopimeloyl-[acp] methyl ester + NADPH + H+ <=> 3-Hydroxypimeloyl-[acp] methyl ester + NADP+ (R10120, EC 1.1.1.100). Catalysed by 3-oxoacyl-[acyl-carrier protein] reductase: LVO79_05080, fabG, LVO79_19575.
8. 3-Hydroxypimeloyl-[acp] methyl ester <=> Enoylpimeloyl-[acp] methyl ester. 3-Hydroxypimeloyl-[acp] methyl ester <=> Enoylpimeloyl-[acp] methyl ester + H2O (R10121, EC 4.2.1.59). Catalysed by 3-hydroxyacyl-[acyl-carrier-protein] dehydratase: fabZ.
9. Enoylpimeloyl-[acp] methyl ester <=> Pimeloyl-[acyl-carrier protein] methyl ester. Enoylpimeloyl-[acp] methyl ester + NADPH + H+ <=> Pimeloyl-[acyl-carrier protein] methyl ester + NADP+ (R10122, EC 1.3.1.10). Catalysed by enoyl-[acyl-carrier protein] reductase I: LVO79_02215, fabI.
10. Pimeloyl-[acyl-carrier protein] methyl ester <=> Pimeloyl-[acyl-carrier protein]. Reaction R09725. No gene is listed for this step.

Formaldehyde assimilation, serine pathway (module M00346, partly present)
1. Glycine <=> L-Serine. Reaction R00945. No gene is listed for this step.
2. L-Serine <=> Hydroxypyruvate. L-Serine + Glyoxylate <=> Hydroxypyruvate + Glycine (R00588, EC 2.6.1.45). Catalysed by alanine-glyoxylate transaminase / serine-glyoxylate transaminase / serine-pyruvate transaminase: LVO79_00240, LVO79_10405.
3. Hydroxypyruvate <=> D-Glycerate. D-Glycerate + NAD+ <=> Hydroxypyruvate + NADH + H+ (R01388, EC 1.1.1.26, 1.1.1.81). Catalysed by glyoxylate reductase: LVO79_02675; glyoxylate/hydroxypyruvate reductase: LVO79_13635, LVO79_19505, LVO79_19720.
4. D-Glycerate <=> 2-Phospho-D-glycerate. D-Glycerate + ATP <=> 2-Phospho-D-glycerate + ADP (R08572, EC 2.7.1.165). Catalysed by glycerate 2-kinase: LVO79_03135.
5. 2-Phospho-D-glycerate <=> Phosphoenolpyruvate. Reaction R00658 (eno), as in step 2 of module M00003.
6. Phosphoenolpyruvate <=> Oxaloacetate. Reaction R00345. No gene is listed for this step.
7. Oxaloacetate <=> (S)-Malate. Reaction R00342 (mdh), as in step 10 of module M00009.
8. (S)-Malate <=> L-Malyl-CoA. ATP + (S)-Malate + CoA <=> ADP + Orthophosphate + L-Malyl-CoA (R01256, EC 6.2.1.9). Catalysed by malate-CoA ligase subunit alpha: sucD (LVO79_00255); malate-CoA ligase subunit beta: LVO79_00250.
9. L-Malyl-CoA <=> Glyoxylate. Reaction R00473 (LVO79_03465), as in step 10 of module M00373.
10. Glyoxylate <=> Glycine. Reaction R00588 (LVO79_00240, LVO79_10405), as in step 2 of module M00346.

Methionine biosynthesis, aspartate => homoserine => methionine (module M00017, partly present)
1. L-Aspartate <=> 4-Phospho-L-aspartate. Reaction R00480 (LVO79_02960, LVO79_13455), as in step 1 of module M00016.
2. 4-Phospho-L-aspartate <=> L-Aspartate 4-semialdehyde. Reaction R02291 (LVO79_15880), as in step 2 of module M00016.
3. L-Aspartate 4-semialdehyde <=> L-Homoserine. L-Homoserine + NAD+ <=> L-Aspartate 4-semialdehyde + NADH + H+ (R01773, EC 1.1.1.3). Catalysed by homoserine dehydrogenase: LVO79_05470. Alternatively: L-Homoserine + NADP+ <=> L-Aspartate 4-semialdehyde + NADPH + H+ (R01775, EC 1.1.1.3). Catalysed by homoserine dehydrogenase: LVO79_05470.
4. L-Homoserine <=> O-Succinyl-L-homoserine. Succinyl-CoA + L-Homoserine <=> CoA + O-Succinyl-L-homoserine (R01777, EC 2.3.1.46). Catalysed by homoserine O-succinyltransferase/O-acetyltransferase: metA (LVO79_06375).
5. O-Succinyl-L-homoserine <=> L-Cystathionine. O-Succinyl-L-homoserine + L-Cysteine <=> L-Cystathionine + Succinate (R03260, EC 2.5.1.48). Catalysed by cystathionine gamma-synthase: LVO79_08145.
6. From the product of step 3: L-Homoserine <=> O-Phospho-L-homoserine. Reaction R01771. No gene is listed for this step.
7. O-Phospho-L-homoserine <=> L-Cystathionine. Reaction R13363. No gene is listed for this step.
8. L-Cystathionine <=> L-Homocysteine. L-Cystathionine + H2O <=> L-Homocysteine + Ammonia + Pyruvate (R01286, EC 4.4.1.13). Catalysed by cysteine-S-conjugate beta-lyase: LVO79_17755.
9. L-Homocysteine <=> L-Methionine. Reaction R00946 or R04405. No gene is listed for this step.

De novo pyrimidine biosynthesis, glutamine (+ PRPP) => UMP (module M00051, partly present)
1. L-Glutamine <=> Carbamoyl phosphate. 2 ATP + L-Glutamine + HCO3- + H2O <=> 2 ADP + Orthophosphate + L-Glutamate + Carbamoyl phosphate (R00575, EC 6.3.5.5). Catalysed by carbamoyl-phosphate synthase large subunit: carB (LVO79_15965); carbamoyl-phosphate synthase small subunit: carA (LVO79_10105).
2. Carbamoyl phosphate <=> N-Carbamoyl-L-aspartate. Carbamoyl phosphate + L-Aspartate <=> Orthophosphate + N-Carbamoyl-L-aspartate (R01397, EC 2.1.3.2). Catalysed by aspartate carbamoyltransferase catalytic subunit: LVO79_12535.
3. N-Carbamoyl-L-aspartate <=> (S)-Dihydroorotate. (S)-Dihydroorotate + H2O <=> N-Carbamoyl-L-aspartate (R01993, EC 3.5.2.3). Catalysed by dihydroorotase: pyrC (LVO79_06270), pyrC (LVO79_12545).
4. (S)-Dihydroorotate <=> Orotate. (S)-Dihydroorotate + Quinone <=> Orotate + Hydroquinone (R01868, EC 1.3.5.2). Catalysed by dihydroorotate dehydrogenase: LVO79_01540.
5. Orotate + 5-Phospho-alpha-D-ribose 1-diphosphate <=> Orotidine 5'-phosphate. Orotidine 5'-phosphate + Diphosphate <=> Orotate + 5-Phospho-alpha-D-ribose 1-diphosphate (R01870, EC 2.4.2.10). Catalysed by orotate phosphoribosyltransferase: LVO79_06265.
6. Orotidine 5'-phosphate <=> UMP. Orotidine 5'-phosphate <=> UMP + CO2 (R00965, EC 4.1.1.23). Catalysed by orotidine-5'-phosphate decarboxylase: pyrF (LVO79_00360).

Leucine degradation, leucine => acetoacetate + acetyl-CoA (module M00036, partly present)
1. L-Leucine <=> 4-Methyl-2-oxopentanoate. L-Leucine + 2-Oxoglutarate <=> 4-Methyl-2-oxopentanoate + L-Glutamate (R01090, EC 2.6.1.42). Catalysed by branched-chain amino acid aminotransferase: LVO79_12865, LVO79_14885, LVO79_15180.
2. 4-Methyl-2-oxopentanoate + Enzyme N6-(lipoyl)lysine => [Dihydrolipoyllysine-residue (2-methylpropanoyl)transferase] S-(3-methylbutanoyl)dihydrolipoyllysine. Reaction R07601 then R07602. No gene is listed for this step.
3. [Dihydrolipoyllysine-residue (2-methylpropanoyl)transferase] S-(3-methylbutanoyl)dihydrolipoyllysine <=> 3-Methylbutanoyl-CoA + Enzyme N6-(dihydrolipoyl)lysine. Reaction R04097. No gene is listed for this step.
4. Enzyme N6-(dihydrolipoyl)lysine <=> Enzyme N6-(lipoyl)lysine. Reaction R07618 (lpdA), as in step 6 of module M00009.
5. From the product of step 3: 3-Methylbutanoyl-CoA <=> 3-Methylcrotonyl-CoA. 3-Methylbutanoyl-CoA + FAD <=> 3-Methylcrotonyl-CoA + FADH2 (R04095, EC 1.3.8.4, 1.3.8.7). Catalysed by acyl-CoA dehydrogenase: LVO79_07125, LVO79_18905; isovaleryl-CoA dehydrogenase: LVO79_04080.
6. 3-Methylcrotonyl-CoA <=> 3-Methylglutaconyl-CoA. ATP + 3-Methylcrotonyl-CoA + HCO3- <=> ADP + Orthophosphate + 3-Methylglutaconyl-CoA (R04138, EC 6.4.1.4). Catalysed by 3-methylcrotonyl-CoA carboxylase alpha subunit: LVO79_04110; 3-methylcrotonyl-CoA carboxylase beta subunit: LVO79_04100.
7. 3-Methylglutaconyl-CoA <=> (S)-3-Hydroxy-3-methylglutaryl-CoA. (S)-3-Hydroxy-3-methylglutaryl-CoA <=> 3-Methylglutaconyl-CoA + H2O (R02085, EC 4.2.1.18). Catalysed by methylglutaconyl-CoA hydratase: LVO79_04125.
8. (S)-3-Hydroxy-3-methylglutaryl-CoA <=> Acetoacetate. (S)-3-Hydroxy-3-methylglutaryl-CoA <=> Acetyl-CoA + Acetoacetate (R01360, EC 4.1.3.4). Catalysed by hydroxymethylglutaryl-CoA lyase: LVO79_04120.

Siroheme biosynthesis, glutamyl-tRNA => siroheme (module M00846, partly present)
1. L-Glutamyl-tRNA(Glu) <=> (S)-4-Amino-5-oxopentanoate. Reaction R04109. No gene is listed for this step.
2. (S)-4-Amino-5-oxopentanoate <=> 5-Aminolevulinate. Reaction R02272. No gene is listed for this step.
3. 5-Aminolevulinate <=> Porphobilinogen. Reaction R00036 (hemB), as in step 4 of module M00121.
4. Porphobilinogen <=> Hydroxymethylbilane. Reaction R00084 (hemC), as in step 5 of module M00121.
5. Hydroxymethylbilane <=> Uroporphyrinogen III. Reaction R03165 (LVO79_16655), as in step 6 of module M00121.
6. Uroporphyrinogen III <=> Precorrin 2. 2 S-Adenosyl-L-methionine + Uroporphyrinogen III <=> 2 S-Adenosyl-L-homocysteine + Precorrin 2 (R03194, EC 2.1.1.107). Catalysed by uroporphyrin-III C-methyltransferase / precorrin-2 dehydrogenase / sirohydrochlorin ferrochelatase: cysG (LVO79_05200), cysG (LVO79_07270).
7. Precorrin 2 <=> Sirohydrochlorin. Precorrin 2 + NAD+ <=> Sirohydrochlorin + NADH + H+ (R03947, EC 1.3.1.76). Catalysed by uroporphyrin-III C-methyltransferase / precorrin-2 dehydrogenase / sirohydrochlorin ferrochelatase: cysG.
8. Sirohydrochlorin <=> Siroheme. Siroheme + 2 H+ <=> Fe2+ + Sirohydrochlorin (R02864, EC 4.99.1.4). Catalysed by uroporphyrin-III C-methyltransferase / precorrin-2 dehydrogenase / sirohydrochlorin ferrochelatase: cysG.

Ubiquinone biosynthesis, prokaryotes, chorismate (+ polyprenyl-PP) => ubiquinol (module M00117, partly present)
1. Chorismate <=> 4-Hydroxybenzoate. Reaction R01302. No gene is listed for this step.
2. 4-Hydroxybenzoate + all-trans-Polyprenyl diphosphate <=> 4-Hydroxy-3-polyprenylbenzoate. all-trans-Polyprenyl diphosphate + 4-Hydroxybenzoate <=> 4-Hydroxy-3-polyprenylbenzoate + Diphosphate (R05000, EC 2.5.1.39). Catalysed by 4-hydroxybenzoate polyprenyltransferase: ubiA (LVO79_00940).
3. 4-Hydroxy-3-polyprenylbenzoate <=> 2-Polyprenylphenol. Reaction R04985. No gene is listed for this step.
4. 2-Polyprenylphenol <=> 2-Polyprenyl-6-hydroxyphenol. Reaction R08768. No gene is listed for this step.
5. 2-Polyprenyl-6-hydroxyphenol <=> 2-Polyprenyl-6-methoxyphenol. 2-Polyprenyl-6-hydroxyphenol + S-Adenosyl-L-methionine <=> 2-Polyprenyl-6-methoxyphenol + S-Adenosyl-L-homocysteine (R08769, EC 2.1.1.222). Catalysed by 2-polyprenyl-6-hydroxyphenyl methylase / 3-demethylubiquinone-9 3-methyltransferase: ubiG (LVO79_15305).
6. 2-Polyprenyl-6-methoxyphenol <=> 2-Methoxy-6-all-trans-polyprenyl-1,4-benzoquinol. 2-Polyprenyl-6-methoxyphenol + Oxygen <=> 2-Methoxy-6-all-trans-polyprenyl-1,4-benzoquinol + H2O (R12658, EC 1.14.13.-). Catalysed by 2-octaprenyl-6-methoxyphenol hydroxylase: LVO79_10125, LVO79_17875.
7. 2-Methoxy-6-all-trans-polyprenyl-1,4-benzoquinol <=> 5-Methoxy-2-methyl-3-(all-trans-polyprenyl)benzene-1,4-diol. S-Adenosyl-L-methionine + 2-Methoxy-6-all-trans-polyprenyl-1,4-benzoquinol <=> S-Adenosyl-L-homocysteine + 5-Methoxy-2-methyl-3-(all-trans-polyprenyl)benzene-1,4-diol (R09737, EC 2.1.1.201). Catalysed by demethylmenaquinone methyltransferase / 2-methoxy-6-polyprenyl-1,4-benzoquinol methylase: ubiE (LVO79_18180).
8. 5-Methoxy-2-methyl-3-(all-trans-polyprenyl)benzene-1,4-diol <=> 3-Demethylubiquinol. Reaction R12067. No gene is listed for this step.
9. 3-Demethylubiquinol <=> Ubiquinol. S-Adenosyl-L-methionine + 3-Demethylubiquinol <=> S-Adenosyl-L-homocysteine + Ubiquinol (R12657, EC 2.1.1.64). Catalysed by 2-polyprenyl-6-hydroxyphenyl methylase / 3-demethylubiquinone-9 3-methyltransferase: ubiG.

Pyridoxal phosphate biosynthesis, erythrose-4P => pyridoxal-P (module M00124, partly present)
1. D-Erythrose 4-phosphate <=> 4-Phospho-D-erythronate. Reaction R01825. No gene is listed for this step.
2. 4-Phospho-D-erythronate <=> 2-Oxo-3-hydroxy-4-phosphobutanoate. Reaction R04210. No gene is listed for this step.
3. 2-Oxo-3-hydroxy-4-phosphobutanoate <=> O-Phospho-4-hydroxy-L-threonine. O-Phospho-4-hydroxy-L-threonine + 2-Oxoglutarate <=> 2-Oxo-3-hydroxy-4-phosphobutanoate + L-Glutamate (R05085, EC 2.6.1.52). Catalysed by phosphoserine aminotransferase: LVO79_14500.
4. O-Phospho-4-hydroxy-L-threonine <=> 2-Amino-3-oxo-4-phosphonooxybutyrate. O-Phospho-4-hydroxy-L-threonine + NAD+ <=> 2-Amino-3-oxo-4-phosphonooxybutyrate + NADH + H+ (R05681, EC 1.1.1.262). Catalysed by 4-hydroxythreonine-4-phosphate dehydrogenase: pdxA (LVO79_07665).
5. 2-Amino-3-oxo-4-phosphonooxybutyrate <=> 3-Amino-2-oxopropyl phosphate. 2-Amino-3-oxo-4-phosphonooxybutyrate <=> 3-Amino-2-oxopropyl phosphate + CO2 (R07406, EC 1.1.1.262). Catalysed by 4-hydroxythreonine-4-phosphate dehydrogenase: pdxA.
6. 3-Amino-2-oxopropyl phosphate <=> Pyridoxine phosphate. 3-Amino-2-oxopropyl phosphate + 1-Deoxy-D-xylulose 5-phosphate <=> Pyridoxine phosphate + Orthophosphate + 2 H2O (R05838, EC 2.6.99.2). Catalysed by pyridoxine 5-phosphate synthase: LVO79_17695.
7. Pyridoxine phosphate <=> Pyridoxal phosphate. Pyridoxine phosphate + Oxygen <=> Hydrogen peroxide + Pyridoxal phosphate (R00278, EC 1.4.3.5). Catalysed by pyridoxamine 5'-phosphate oxidase: pdxH (LVO79_08630).

Galactonate degradation, De Ley-Doudoroff pathway, galactonate => glycerate-3P (module M00552, partly present)
1. D-Galactonate <=> 2-Dehydro-3-deoxy-D-galactonate. Reaction R03033. No gene is listed for this step.
2. 2-Dehydro-3-deoxy-D-galactonate <=> 2-Dehydro-3-deoxy-6-phospho-D-galactonate. ATP + 2-Dehydro-3-deoxy-D-galactonate <=> ADP + 2-Dehydro-3-deoxy-6-phospho-D-galactonate (R03387, EC 2.7.1.58). Catalysed by 2-dehydro-3-deoxygalactonokinase: LVO79_06510, LVO79_10555.
3. 2-Dehydro-3-deoxy-6-phospho-D-galactonate <=> D-Glyceraldehyde 3-phosphate. 2-Dehydro-3-deoxy-6-phospho-D-galactonate <=> Pyruvate + D-Glyceraldehyde 3-phosphate (R01064, EC 4.1.2.21). Catalysed by 2-dehydro-3-deoxyphosphogalactonate aldolase: LVO79_10550.
4. D-Glyceraldehyde 3-phosphate <=> 3-Phospho-D-glyceroyl phosphate. Reaction R01061 (gap, LVO79_12090), as in step 5 of module M00003.
5. 3-Phospho-D-glyceroyl phosphate <=> 3-Phospho-D-glycerate. Reaction R01512 (LVO79_04015), as in step 4 of module M00003.

Betaine degradation, bacteria, betaine => pyruvate (module M00975, partly present)
1. Betaine <=> N,N-Dimethylglycine. Reaction R13016. No gene is listed for this step.
2. N,N-Dimethylglycine <=> Sarcosine. N,N-Dimethylglycine + Tetrahydrofolate + Electron-transferring flavoprotein <=> Sarcosine + 5,10-Methylenetetrahydrofolate + Reduced electron-transferring flavoprotein (R01565, EC 1.5.8.4). Catalysed by dimethylglycine dehydrogenase: LVO79_13600.
3. Sarcosine <=> Glycine. Sarcosine + H2O + Oxygen <=> Glycine + Formaldehyde + Hydrogen peroxide (R00610, EC 1.5.3.1). Catalysed by sarcosine oxidase, subunit alpha: LVO79_07985; sarcosine oxidase, subunit beta: LVO79_07970; sarcosine oxidase, subunit delta: LVO79_07980; sarcosine oxidase, subunit gamma: LVO79_07990. Alternatively: Sarcosine + Tetrahydrofolate + Oxygen <=> Glycine + 5,10-Methylenetetrahydrofolate + Hydrogen peroxide (R12967, EC 1.5.3.24). Catalysed by sarcosine oxidase, subunit alpha: LVO79_07985; sarcosine oxidase, subunit beta: LVO79_07970; sarcosine oxidase, subunit delta: LVO79_07980; sarcosine oxidase, subunit gamma: LVO79_07990.
4. Glycine <=> L-Serine. Reaction R00945. No gene is listed for this step.
5. L-Serine <=> Pyruvate. L-Serine <=> Pyruvate + Ammonia (R00220, EC 4.3.1.17, 4.3.1.19). Catalysed by L-serine dehydratase: LVO79_11865; threonine dehydratase: LVO79_03710, eutB (LVO79_15110), ilvA (LVO79_15200).

Tyrosine biosynthesis, chorismate => HPP => tyrosine (module M00025, partly present)
1. Chorismate <=> Prephenate. Reaction R01715 (LVO79_00610), as in step 1 of module M00024.
2. Prephenate <=> 3-(4-Hydroxyphenyl)pyruvate. Prephenate + NAD+ <=> 3-(4-Hydroxyphenyl)pyruvate + CO2 + NADH + H+ (R01728, EC 1.3.1.12). Catalysed by cyclohexadieny/prephenate dehydrogenase: LVO79_17485.
3. 3-(4-Hydroxyphenyl)pyruvate <=> L-Tyrosine. L-Tyrosine + 2-Oxoglutarate <=> 3-(4-Hydroxyphenyl)pyruvate + L-Glutamate (R00734, EC 2.6.1.1, 2.6.1.57, 2.6.1.9). Catalysed by aspartate aminotransferase: LVO79_12680; histidinol-phosphate aminotransferase: LVO79_10395, hisC; aromatic-amino-acid transaminase: LVO79_00650.

CMP-KDO biosynthesis, ribulose-5P => CMP-KDO (module M00063, partly present)
1. D-Ribulose 5-phosphate <=> D-Arabinose 5-phosphate. D-Arabinose 5-phosphate <=> D-Ribulose 5-phosphate (R01530, EC 5.3.1.13). Catalysed by arabinose-5-phosphate isomerase: LVO79_00500.
2. D-Arabinose 5-phosphate <=> 3-Deoxy-D-manno-octulosonate 8-phosphate. 3-Deoxy-D-manno-octulosonate 8-phosphate + Orthophosphate <=> Phosphoenolpyruvate + D-Arabinose 5-phosphate + H2O (R03254, EC 2.5.1.55). Catalysed by 2-dehydro-3-deoxyphosphooctonate aldolase (KDO 8-P synthase): kdsA (LVO79_00510).
3. 3-Deoxy-D-manno-octulosonate 8-phosphate <=> 3-Deoxy-D-manno-octulosonate. Reaction R03350. No gene is listed for this step.
4. 3-Deoxy-D-manno-octulosonate <=> CMP-3-deoxy-D-manno-octulosonate. CTP + 3-Deoxy-D-manno-octulosonate <=> Diphosphate + CMP-3-deoxy-D-manno-octulosonate (R03351, EC 2.7.7.38). Catalysed by 3-deoxy-manno-octulosonate cytidylyltransferase (CMP-KDO synthetase): LVO79_00505.

C1-unit interconversion, prokaryotes (module M00140, partly present)
1. Tetrahydrofolate <=> 5,10-Methylenetetrahydrofolate. Reaction R00945. No gene is listed for this step.
2. 5,10-Methylenetetrahydrofolate <=> 5,10-Methenyltetrahydrofolate. 5,10-Methylenetetrahydrofolate + NADP+ <=> 5,10-Methenyltetrahydrofolate + NADPH (R01220, EC 1.5.1.5). Catalysed by methylenetetrahydrofolate dehydrogenase (NADP+) / methenyltetrahydrofolate cyclohydrolase: folD (LVO79_00220).
3. 5,10-Methenyltetrahydrofolate <=> 10-Formyltetrahydrofolate. 5,10-Methenyltetrahydrofolate + H2O <=> 10-Formyltetrahydrofolate + H+ (R01655, EC 3.5.4.9). Catalysed by methylenetetrahydrofolate dehydrogenase (NADP+) / methenyltetrahydrofolate cyclohydrolase: folD.
4. 10-Formyltetrahydrofolate <=> Tetrahydrofolate. Tetrahydrofolate + Formate + ATP <=> ADP + Orthophosphate + 10-Formyltetrahydrofolate (R00943, EC 6.3.4.3). Catalysed by formate--tetrahydrofolate ligase: LVO79_00225.

Tyrosine degradation, tyrosine => homogentisate (module M00044, partly present)
1. L-Tyrosine <=> 3-(4-Hydroxyphenyl)pyruvate. Reaction R00734 (LVO79_12680, LVO79_10395, hisC, LVO79_00650), as in step 3 of module M00025.
2. 3-(4-Hydroxyphenyl)pyruvate <=> Homogentisate. Reaction R02521. No gene is listed for this step.
3. Homogentisate <=> 4-Maleylacetoacetate. Homogentisate + Oxygen <=> 4-Maleylacetoacetate (R02519, EC 1.13.11.5). Catalysed by homogentisate 1,2-dioxygenase: hmgA (LVO79_11425).
4. 4-Maleylacetoacetate <=> 4-Fumarylacetoacetate. Reaction R03181. No gene is listed for this step.
5. 4-Fumarylacetoacetate <=> Acetoacetate + Fumarate. Acetoacetate + Fumarate <=> 4-Fumarylacetoacetate + H2O (R01364, EC 3.7.1.2). Catalysed by fumarylacetoacetase: fahA (LVO79_11420).

Pantothenate biosynthesis, valine/L-aspartate => pantothenate (module M00119, partly present)
1. L-Valine <=> 3-Methyl-2-oxobutanoic acid. Reaction R01214 (LVO79_12865, LVO79_14885, LVO79_15180), as in step 5 of module M00019.
2. 3-Methyl-2-oxobutanoic acid <=> 2-Dehydropantoate. 5,10-Methylenetetrahydrofolate + 3-Methyl-2-oxobutanoic acid + H2O <=> Tetrahydrofolate + 2-Dehydropantoate (R01226, EC 2.1.2.11). Catalysed by 3-methyl-2-oxobutanoate hydroxymethyltransferase: panB (LVO79_12655).
3. 2-Dehydropantoate <=> (R)-Pantoate. Reaction R02472. No gene is listed for this step.
4. New starting compound: L-Aspartate <=> beta-Alanine. Reaction R00489. No gene is listed for this step.
5. (R)-Pantoate + beta-Alanine <=> Pantothenate. ATP + (R)-Pantoate + beta-Alanine <=> AMP + Diphosphate + Pantothenate (R02473, EC 6.3.2.1). Catalysed by pantoate--beta-alanine ligase: panC (LVO79_12650).

Isoleucine biosynthesis, pyruvate => 2-oxobutanoate (module M00535, partly present)
1. Pyruvate <=> (R)-2-Methylmalate. Reaction R07399. No gene is listed for this step.
2. (R)-2-Methylmalate <=> 2-Methylmaleate. (R)-2-Methylmalate <=> 2-Methylmaleate + H2O (R03896, EC 4.2.1.35). Catalysed by 3-isopropylmalate/(R)-2-methylmalate dehydratase large subunit: leuC; 3-isopropylmalate/(R)-2-methylmalate dehydratase small subunit: leuD.
3. 2-Methylmaleate <=> D-erythro-3-Methylmalate. 2-Methylmaleate + H2O <=> D-erythro-3-Methylmalate (R03898, EC 4.2.1.35). Catalysed by 3-isopropylmalate/(R)-2-methylmalate dehydratase large subunit: leuC; 3-isopropylmalate/(R)-2-methylmalate dehydratase small subunit: leuD.
4. D-erythro-3-Methylmalate <=> 2-Oxobutanoate. 2-Oxobutanoate + CO2 + NADH + H+ <=> D-erythro-3-Methylmalate + NAD+ (R00994, EC 1.1.1.85). Catalysed by 3-isopropylmalate dehydrogenase: leuB, LVO79_19345.

Glycine cleavage system (module M00621, partly present)
1. Glycine + Lipoylprotein <=> [Protein]-S8-aminomethyldihydrolipoyllysine + CO2 (R03425, EC 1.4.4.2). Catalysed by glycine cleavage system P protein (glycine dehydrogenase): gcvP (LVO79_01395).
2. [Protein]-S8-aminomethyldihydrolipoyllysine + Tetrahydrofolate <=> Dihydrolipoylprotein + 5,10-Methylenetetrahydrofolate + Ammonia. Reaction R04125. No gene is listed for this step.
3. Dihydrolipoylprotein <=> Lipoylprotein. Dihydrolipoylprotein + NAD+ <=> Lipoylprotein + NADH + H+ (R03815, EC 1.8.1.4). Catalysed by dihydrolipoyl dehydrogenase: lpdA.
4. From the substrate of step 2: Glycine + Tetrahydrofolate <=> Ammonia + 5,10-Methylenetetrahydrofolate. Glycine + Tetrahydrofolate + NAD+ <=> 5,10-Methylenetetrahydrofolate + Ammonia + CO2 + NADH + H+ (R01221, EC 1.4.1.27). Catalysed by glycine cleavage system P protein (glycine dehydrogenase): gcvP; dihydrolipoyl dehydrogenase: lpdA; glycine cleavage system H protein: gcvH (LVO79_01390).

Galacturonate degradation, bacteria, galacturonate => pyruvate + glyceraldehyde-3P (module M00631, partly present)
1. D-Galacturonate <=> D-Tagaturonate. Reaction R01983. No gene is listed for this step.
2. D-Tagaturonate <=> D-Altronate. D-Altronate + NAD+ <=> D-Tagaturonate + NADH + H+ (R02555, EC 1.1.1.58). Catalysed by tagaturonate reductase: LVO79_11445.
3. D-Altronate <=> 2-Dehydro-3-deoxy-D-gluconate. Reaction R01540. No gene is listed for this step.
4. 2-Dehydro-3-deoxy-D-gluconate <=> 2-Dehydro-3-deoxy-6-phospho-D-gluconate. ATP + 2-Dehydro-3-deoxy-D-gluconate <=> ADP + 2-Dehydro-3-deoxy-6-phospho-D-gluconate (R01541, EC 2.7.1.45). Catalysed by 2-dehydro-3-deoxygluconokinase: LVO79_10590.
5. 2-Dehydro-3-deoxy-6-phospho-D-gluconate <=> Pyruvate + D-Glyceraldehyde 3-phosphate. Reaction R05605 (eda), as in step 4 of module M00008.

Ectoine degradation, ectoine => aspartate (module M00919, partly present)
1. Ectoine <=> N(alpha)-Acetyl-L-2,4-diaminobutyrate. Ectoine + H2O <=> N(alpha)-Acetyl-L-2,4-diaminobutyrate (R09800, EC 3.5.4.44). Catalysed by ectoine hydrolase: LVO79_14970.
2. N(alpha)-Acetyl-L-2,4-diaminobutyrate <=> L-2,4-Diaminobutanoate. Reaction R09801. No gene is listed for this step.
3. L-2,4-Diaminobutanoate <=> L-Aspartate 4-semialdehyde. Reaction R06977 (ectB, LVO79_15130), as in step 3 of module M00033.
4. L-Aspartate 4-semialdehyde <=> L-Aspartate. L-Aspartate 4-semialdehyde + NAD+ + H2O <=> L-Aspartate + NADH + H+ (R09805, EC 1.2.1.-). Catalysed by aspartate-semialdehyde dehydrogenase: LVO79_15125.

UDP-MurNAc biosynthesis, anhMurNAc => UDP-MurNAc (module M00996, partly present)
1. 1,6-Anhydro-N-acetyl-beta-muramate <=> N-Acetylmuramic acid 6-phosphate. ATP + 1,6-Anhydro-N-acetyl-beta-muramate + H2O <=> ADP + N-Acetylmuramic acid 6-phosphate (R12755, EC 2.7.1.170). Catalysed by anhydro-N-acetylmuramic acid kinase: LVO79_04040.
2. N-Acetylmuramic acid 6-phosphate <=> N-Acetylmuramate. Reaction R11785. No gene is listed for this step.
3. N-Acetylmuramate <=> N-Acetylmuramic acid alpha-1-phosphate. N-Acetylmuramate + ATP <=> N-Acetylmuramic acid alpha-1-phosphate + ADP (R11024, EC 2.7.1.221). Catalysed by N-acetylmuramate 1-kinase: LVO79_16590.
4. N-Acetylmuramic acid alpha-1-phosphate <=> UDP-N-acetylmuramate. N-Acetylmuramic acid alpha-1-phosphate + UTP <=> UDP-N-acetylmuramate + Diphosphate (R11025, EC 2.7.7.99). Catalysed by N-acetyl-alpha-D-muramate 1-phosphate uridylyltransferase: LVO79_16585.

Methionine degradation (module M00035, partly present)
1. L-Methionine <=> S-Adenosyl-L-methionine. Orthophosphate + Diphosphate + S-Adenosyl-L-methionine <=> ATP + L-Methionine + H2O (R00177, EC 2.5.1.6). Catalysed by S-adenosylmethionine synthetase: metK (LVO79_02280).
2. S-Adenosyl-L-methionine <=> S-Adenosyl-L-homocysteine. Reaction R04858. No gene is listed for this step.
3. S-Adenosyl-L-homocysteine <=> L-Homocysteine. S-Adenosyl-L-homocysteine + H2O <=> Adenosine + L-Homocysteine (R00192, EC 3.13.2.1). Catalysed by adenosylhomocysteinase: ahcY (LVO79_16625).
4. L-Serine + L-Homocysteine <=> L-Cystathionine. Reaction R01290. No gene is listed for this step.

Galactose degradation, Leloir pathway, galactose => alpha-D-glucose-1P (module M00632, partly present)
1. D-Galactose <=> alpha-D-Galactose (R10619, EC 5.1.3.3). Catalysed by aldose 1-epimerase: LVO79_06505.
2. alpha-D-Galactose <=> alpha-D-Galactose 1-phosphate. Reaction R01092. No gene is listed for this step.
3. alpha-D-Galactose 1-phosphate + UDP-glucose <=> UDP-alpha-D-galactose + D-Glucose 1-phosphate. Reaction R00955. No gene is listed for this step.
4. UDP-alpha-D-galactose <=> UDP-glucose. UDP-glucose <=> UDP-alpha-D-galactose (R00291, EC 5.1.3.2). Catalysed by UDP-glucose 4-epimerase: galE (LVO79_14715), galE (LVO79_16560).

Glycogen degradation, glycogen => glucose-6P (module M00855, partly present)
1. Starch <=> D-Glucose 1-phosphate. Starch + Orthophosphate <=> Amylose + D-Glucose 1-phosphate (R02111, EC 2.4.1.1). Catalysed by glycogen phosphorylase: LVO79_07710; 4-alpha-glucanotransferase: malQ (LVO79_08210).
2. D-Glucose 1-phosphate <=> D-Glucose 6-phosphate (R08639, EC 5.4.2.2). Catalysed by phosphoglucomutase: LVO79_08215.

UDP-GalNAcA biosynthesis, UDP-GlcNAc => UDP-GalNAcA (module M01036, partly present)
1. UDP-N-acetyl-alpha-D-glucosamine <=> UDP-N-acetyl-2-amino-2-deoxy-D-glucuronate. UDP-N-acetyl-alpha-D-glucosamine + 2 NAD+ + H2O <=> UDP-N-acetyl-2-amino-2-deoxy-D-glucuronate + 2 NADH + 2 H+ (R00421, EC 1.1.1.136). Catalysed by UDP-N-acetyl-D-glucosamine/UDP-N-acetyl-D-galactosamine dehydrogenase: LVO79_20755.
2. UDP-N-acetyl-2-amino-2-deoxy-D-glucuronate <=> UDP-N-acetyl-D-galactosaminuronic acid. Reaction R08706. No gene is listed for this step.
3. From the substrate of step 1: UDP-N-acetyl-alpha-D-glucosamine <=> UDP-N-acetyl-D-galactosamine. Reaction R00418. No gene is listed for this step.
4. UDP-N-acetyl-D-galactosamine <=> UDP-N-acetyl-D-galactosaminuronic acid. UDP-N-acetyl-D-galactosamine + 2 NAD+ + H2O <=> UDP-N-acetyl-D-galactosaminuronic acid + 2 NADH + 2 H+ (R06894, EC 1.1.1.-). Catalysed by UDP-N-acetyl-D-glucosamine/UDP-N-acetyl-D-galactosamine dehydrogenase: LVO79_20755.

Dimethylsulfoniopropionate (DMSP) degradation, demethylation pathway, DMSP => methanethiol (module M00990, partly present)
1. S,S-Dimethyl-beta-propiothetin <=> 3-(Methylthio)propanoate. Reaction R10333. No gene is listed for this step.
2. 3-(Methylthio)propanoate <=> 3-(Methylthio)propanoyl-CoA. ATP + 3-(Methylthio)propanoate + CoA <=> AMP + Diphosphate + 3-(Methylthio)propanoyl-CoA (R10820, EC 6.2.1.44). Catalysed by 3-(methylthio)propionyl---CoA ligase: LVO79_07130, LVO79_11300.
3. 3-(Methylthio)propanoyl-CoA <=> 3-(Methylthio)acryloyl-CoA. 3-(Methylthio)propanoyl-CoA + Acceptor <=> 3-(Methylthio)acryloyl-CoA + Reduced acceptor (R11130, EC 1.3.99.41). Catalysed by 3-(methylsulfanyl)propanoyl-CoA dehydrogenase: LVO79_01660, LVO79_03680.
4. 3-(Methylthio)acryloyl-CoA <=> Methanethiol + Acetaldehyde. Reaction R10936. No gene is listed for this step.

Further reactions
- Catechol <=> 2-Hydroxymuconate semialdehyde. Catechol + Oxygen <=> 2-Hydroxymuconate semialdehyde (R00816, EC 1.13.11.2). Catalysed by catechol 2,3-dioxygenase: LVO79_12860.
- 4-Methylcatechol <=> 2-Hydroxy-5-methyl-cis,cis-muconic semialdehyde. 4-Methylcatechol + Oxygen <=> 2-Hydroxy-5-methyl-cis,cis-muconic semialdehyde (R05295, EC 1.13.11.2). Catalysed by catechol 2,3-dioxygenase: LVO79_12860.
- 3-Oxo-OPC8-CoA <=> OPC6-CoA. OPC6-CoA + Acetyl-CoA <=> CoA + 3-Oxo-OPC8-CoA (R07891, EC 2.3.1.16). Catalysed by acetyl-CoA acyltransferase: LVO79_16150, LVO79_07145.
- 3-Oxo-OPC6-CoA <=> OPC4-CoA. OPC4-CoA + Acetyl-CoA <=> CoA + 3-Oxo-OPC6-CoA (R07895, EC 2.3.1.16). Catalysed by acetyl-CoA acyltransferase: LVO79_16150, LVO79_07145.
